One subsystem of Model Exported from COBRA Toolbox (emilpaulitz/PCM), a genome-scale metabolic model of Arabidopsis thaliana: 6 reactions and 9 genes.

1. AICAR transformylase, EC 2.1.2.3
   10-Formyltetrahydrofolate + 5-amino-1-(5-phospho-D-ribosyl)imidazole-4-carboxamide => 5,6,7,8-Tetrahydrofolate + 5-Formamidoimidazole-4-carboxamide ribotide  (chloroplast)
   Genes: KIW84_055163 or KIW84_056180 or lcl_JAMSHJ010000005.1_prot_KAI5409622.1_7415 or lcl_JAMSHJ010000005.1_prot_KAI5410934.1_8727 or lcl_JAMSHJ010000005.1_prot_KAI5410935.1_8728
   Rhea 22192, 22193; KEGG R04560; MetaNetX MNXR190625

2. FGAM_L-glutamate amido-ligase, EC 6.3.5.3
   H2O, water + Adenosine 5-triphosphate + Glutamine + 5-phosphoribosyl-formylglycinamide => Adenosine 5-diphosphate + Orthophosphate + Glutamate + H+, proton + 5-phosphoribosyl-N-formyl glycineamidine  (chloroplast)
   Rhea 17129, 17130; KEGG R04463; MetaNetX MNXR165854

3. 2-Formamido-5-phospo-ribosyl acetamide cyclo-ligase, EC 6.3.3.1
   Adenosine 5-triphosphate + 5-phosphoribosyl-N-formyl glycineamidine => Adenosine 5-diphosphate + Orthophosphate + H+, proton + 5-Aminoimidazole ribonucleotide  (chloroplast)
   Genes: KIW84_071247
   Rhea 23032, 23033; KEGG R04208; MetaNetX MNXR108734

4. PIMCAR carboxy-lyase, EC 4.1.1.21
   CO2, carbon dioxide + 5-Aminoimidazole ribonucleotide => H+, proton + 5-amino-1-(5-phosphonato-D-ribosyl)imidazolium-4-carboxylate  (chloroplast)
   Genes: KIW84_063914
   Rhea 10792, 10793; KEGG R04209; MetaNetX MNXR108735

5. SAICAR synthetase, EC 6.3.2.6
   Adenosine 5-triphosphate + Aspartate + 5-amino-1-(5-phosphonato-D-ribosyl)imidazolium-4-carboxylate => Adenosine 5-diphosphate + Orthophosphate + 2 H+, proton + (2S)-2-[5-amino-1-(5-O-phosphonato-beta-D-ribosyl)imidazole-4-carboxamido]succinate  (chloroplast)
   Genes: KIW84_022188
   Rhea 22628, 22629; KEGG R04591; MetaNetX MNXR192576

6. PRAM_GAR lygase, EC 6.3.4.13
   Adenosine 5-triphosphate + Glycine + 5-phospho-beta-D-ribosylaminium => Adenosine 5-diphosphate + Orthophosphate + H+, proton + 5-phosphoribosylglycineamide  (chloroplast)
   Genes: KIW84_024242
   Rhea 17453, 17454; KEGG R04144; MetaNetX MNXR188698

Subsystem: IMP synthesis